halo_metacycmodel_80 (Halo-GEM): 2-methylcitrate cycle I
Organism: an organism that the file does not name
4 reactions and 8 genes.

reaction | equation | compartment | EC | gene rule | PMID
(2R,3S)-2-methylisocitrate hydro-lyase;a2-methylaconitate hydratase | (2R,3S)-2-methylisocitrate ⇌ cis-2-methylaconitate + H2O | system | 4.2.1.99 | g1296 or g3230 or g3688 or g3689 | -
propionyl-CoA synthetase;propanoate:CoA ligase (AMP-forming);propionate-CoA ligase | ATP + CoA + propanoate → AMP + diphosphate + propanoyl-CoA | system | 6.2.1.17 | g1128 or g3782 | -
2-methylcitrate synthase | oxaloacetate + propanoyl-CoA + H2O ⇌ CoA + (2S,3S)-2-methylcitrate + H+ | system | 2.3.3.5 | g3229 | -
2-methylisocitrate lyase;2-methylcitrate lyase | (2R,3S)-2-methylisocitrate ⇌ pyruvate + succinate | system | 4.1.3.30 | g3228 | -

Genes: g1296, g3230, g3688, g3689, g3229, g1128, g3782, g3228